Pyruvate metabolism in Segatella copri DSM 18205
Subsystem of Prevotella copri CB7 DSM 18205 (maitevs/proyecto_redes), a genome-scale metabolic model of Segatella copri DSM 18205. It holds 7 reactions and 14 genes.
The model file names no subsystems; reactions are grouped by the subsystem or pathway that their identifiers have in BiGG, VMH, KEGG or MetaCyc, so a group may be only a fragment of its pathway.

1. Acetate kinase (ACKr), EC 2.7.2.1, 2.7.2.15
   Acetate + ATP-energy <-> Acetyl phosphate + ADP  (cytosol)
   Genes: 537011.5.peg.2231 and 537011.5.peg.3833

2. Phosphotransacetylase (PTAr), EC 2.3.1.8
   Acetyl-CoA + phosphate <-> Acetyl phosphate + CoA  (cytosol)
   Genes: 537011.5.peg.2232 and 537011.5.peg.3834

3. Acetyl Coenzyme A Synthetase (ACS), EC 6.2.1.1
   Acetate + ATP-energy + CoA -> Acetyl-CoA + AMP + Diphosphate  (cytosol)

4. Pyruvate-flavodoxin oxidoreductase (EC 1.2.7.-) (POR4)
   Acetyl-CoA + CO2 + Reduced-Ferredoxin <-> CoA + Oxidized-Ferredoxin + H+ + Pyruvate  (cytosol)
   Genes: 537011.5.peg.2453 or 537011.5.peg.3073

5. Pyruvate formate lyase (PFL), EC 2.3.1.54
   CoA + Pyruvate -> Acetyl-CoA + Formate  (cytosol)
   Genes: (537011.5.peg.1047 and 537011.5.peg.1048) or (537011.5.peg.3359 and 537011.5.peg.3360)

6. Alcohol dehydrogenase (ethanol) (ALCD2x), EC 1.1.1.1, 1.1.1.71
   Ethanol + NAD+ <-> Acetaldehyde + H+ + NADH  (cytosol)
   Genes: 537011.5.peg.1219 and 537011.5.peg.4729

7. Oxaloacetate Decarboxylase (OAADC), EC 1.1.1.38, 1.1.1.40, 4.1.1.3
   H+ + Oxaloacetate -> CO2 + Pyruvate  (cytosol)
   Genes: 537011.5.peg.2105 or 537011.5.peg.2903